AGORA2 Enterococcus faecalis UAA907: genome-scale metabolic model of Enterococcus faecalis UAA907 (version 2.01)
AGORA2 reconstructs the metabolism of human-associated microbes: drafts from KBase/ModelSEED refined with the DEMETER pipeline (Heinken et al. 2023, PMID 36658342).

The model has 1245 reactions, 1071 metabolites and 782 genes. Metabolites by compartment: cytosol 904, extracellular space 167.

Subsystems (reactions, genes):
- Exchange/demand reaction: 183, 117
- Transport, extracellular: 173, 180
- Glycerophospholipid metabolism: 157, 22
- Fatty acid synthesis: 109, 6
- Nucleotide interconversion: 71, 36
- Cell wall biosynthesis: 64, 31
- Glycolysis/gluconeogenesis: 30, 35
- Ubiquinone and other terpenoid-quinone biosynthesis: 24, 11
- Folate metabolism: 22, 15
- Pyrimidine synthesis: 22, 16
- Pentose phosphate pathway: 21, 17
- Pyruvate metabolism: 20, 24
- Peptide metabolism: 18, 2
- Valine, leucine, and isoleucine metabolism: 16, 8
- Pyrimidine catabolism: 16, 12
- Arginine and proline metabolism: 15, 19
- Purine catabolism: 12, 12
- Methionine and cysteine metabolism: 12, 17
- Glycine, serine, alanine, and threonine metabolism: 12, 10
- Terpenoid backbone biosynthesis: 12, 6
- Vitamin B12 metabolism: 11, 1
- Aminosugar metabolism: 11, 14
- Purine synthesis: 11, 13
- Reactions with no subsystem: 11, 10
- Phenylalanine metabolism: 11, 13
- NAD metabolism: 11, 9
- Starch and sucrose metabolism: 10, 11
- Inositol phosphate metabolism: 9, 6
- CoA synthesis: 9, 10
- Thiamine metabolism: 9, 11
- Galactose metabolism: 8, 13
- Lysine metabolism: 7, 6
- Glutamate metabolism: 7, 8
- Heme synthesis: 7, 1
- Fructose and mannose metabolism: 7, 6
- Alanine and aspartate metabolism: 6, 7
- Drug metabolism: 6, 7
- Vitamin B2 metabolism: 6, 7
- Tyrosine metabolism: 5, 7
- Pentose and glucuronate interconversions: 5, 7
- Squalene and cholesterol synthesis: 5, 5
- Propanoate metabolism: 4, 4
- Nucleotide salvage pathway: 4, 5
- Glutathione metabolism: 4, 4
- Citric acid cycle: 4, 6
- Cholesterol metabolism: 4, 5
- Urea cycle: 4, 2
- Vitamin B6 metabolism: 3, 3
- Fatty acid oxidation: 3, 5
- Butanoate metabolism: 3, 2
- Biotin metabolism: 3, 4
- Plant polysaccharide degradation: 3, 0
- Glyoxylate and dicarboxylate metabolism: 3, 2
- ROS detoxification: 3, 3
- Nucleotide sugar metabolism: 2, 3
- tRNA Charging: 2, 1
- Selenoamino acid metabolism: 2, 2
- Unassigned: 2, 5
- Benzoate degradation: 1, 1
- Aminobenzoate degradation: 1, 1
- Ascorbate and aldarate metabolism: 1, 1
- Tetrahydrobiopterin metabolism: 1, 1
- Miscellaneous: 1, 0
- Biosynthesis of siderophore group nonribosomal peptides: 1, 1
- Oxidative phosphorylation: 1, 1
- Lipoate metabolism: 1, 2
- Lipopolysaccharide biosynthesis: 1, 1
- Others: 1, 1
- Sulfur metabolism: 1, 2